One subsystem of Path2Models BMID000000141584, a genome-scale metabolic model of Bacillus thuringiensis subsp. finitimus (strain YBT-020): 26 reactions and 38 genes.
The model assigns no subsystems; reactions are grouped by the KEGG pathway of their KEGG reaction, so a group may be only a fragment of its pathway. Arrows are two-way because the pipeline did not curate directions.

- H(+) + oxalatosuccinate(3-) <=> CO(2) + 2-oxoglutarate in the intracellular. oxalosuccinate carboxy-lyase (2-oxoglutarate-forming) (EC 1.1.1.41, 1.1.1.42, 4.1.1.-), encoded by YBT020_22585. KEGG R00268.
- 2 H(+) + CO(2) + 2 reduced ferredoxin + succinyl-CoA(5-) <=> CoA + 2 oxidized ferredoxin + 2-oxoglutarate in the intracellular. 2-oxoglutarate:ferredoxin oxidoreductase (decarboxylating) (EC 1.2.7.3), encoded by YBT020_18495 or YBT020_18500 or YBT020_06945 or YBT020_06950 or YBT020_13840 or YBT020_19510 or YBT020_20510. KEGG R01197.
- 2 H(+) + 2-oxoglutarate + Thiamine diphosphate <=> CO(2) + 3-Carboxy-1-hydroxypropyl-ThPP in the intracellular. R00621 (EC 1.2.4.2), encoded by YBT020_06950 or YBT020_06945 or YBT020_13840 or YBT020_18495 or YBT020_18500 or YBT020_19510 or YBT020_20510. KEGG R00621.
- [Dihydrolipoyllysine-residue succinyltransferase] S-succinyldihydrolipoyllysine + Thiamine diphosphate <=> 3-Carboxy-1-hydroxypropyl-ThPP + Enzyme N6-(lipoyl)lysine in the intracellular. R03316 (EC 1.2.4.2), encoded by YBT020_06950 or YBT020_06945 or YBT020_13840 or YBT020_18495 or YBT020_18500 or YBT020_19510 or YBT020_20510. KEGG R03316.
- H(+) + [Dihydrolipoyllysine-residue acetyltransferase] S-acetyldihydrolipoyllysine + Thiamine diphosphate <=> 2-Hydroxyethyl-ThPP + Enzyme N6-(lipoyl)lysine in the intracellular. R03270 (EC 1.2.4.1), encoded by YBT020_13850 or YBT020_13855 or YBT020_19520 or YBT020_19525 or YBT020_13840 or YBT020_13845 or YBT020_19510 or YBT020_19515 or YBT020_20510. KEGG R03270.
- H(+) + H(+) + pyruvate + Thiamine diphosphate <=> CO(2) + 2-Hydroxyethyl-ThPP in the intracellular. pyruvate:thiamin diphosphate acetaldehydetransferase (decarboxylating) (EC 1.2.4.1, 2.2.1.6, 4.1.1.1), encoded by YBT020_13850 or YBT020_13855 or YBT020_19520 or YBT020_19525 or YBT020_02110 or YBT020_04620 or YBT020_07635 or YBT020_07640 or YBT020_09660 or YBT020_09665 or YBT020_25505 or YBT020_13840 or YBT020_13845 or YBT020_19510 or YBT020_19515 or YBT020_20510. KEGG R00014.
- CO(2) + ADP + phosphoenolpyruvate <=> ATP + oxaloacetate in the intracellular. ATP:oxaloacetate carboxy-lyase (transphosphorylating;phosphoenolpyruvate-forming) (EC 4.1.1.49), encoded by YBT020_23495. KEGG R00341.
- H2O + acetyl-CoA(4-) + oxaloacetate <=> H(+) + CoA + citrate in the intracellular. acetyl-CoA:oxaloacetate C-acetyltransferase (thioester-hydrolysing) (EC 2.3.3.1, 2.3.3.3, 4.1.3.7), encoded by YBT020_11940 or YBT020_22590. KEGG R00351.
- H2O + cis-aconitate(3-) <=> citrate in the intracellular. citrate hydro-lyase (cis-aconitate-forming) (EC 4.2.1.3, 4.2.1.4), encoded by YBT020_17720. KEGG R01325.
- CoA + citrate + ATP <=> acetyl-CoA(4-) + oxaloacetate + ADP + phosphate in the intracellular. acetyl-CoA:oxaloacetate C-acetyltransferase [(pro-S)-carboxymethyl-forming, ADP-phosphorylating] (EC 2.3.3.8, 4.1.3.6), encoded by YBT020_11940 or YBT020_22590. KEGG R00352.
- dihydrolipoylprotein + acetyl-CoA(4-) <=> CoA + [Dihydrolipoyllysine-residue acetyltransferase] S-acetyldihydrolipoyllysine in the intracellular. acetyl-CoA:enzyme N6-(dihydrolipoyl)lysine S-acetyltransferase (EC 2.3.1.12), encoded by YBT020_13845 or YBT020_19515 or YBT020_13840 or YBT020_13850 or YBT020_13855 or YBT020_19510 or YBT020_19520 or YBT020_19525 or YBT020_20510. KEGG R02569.
- H(+) + CO(2) + reduced ferredoxin + acetyl-CoA(4-) <=> CoA + oxidized ferredoxin + pyruvate in the intracellular. pyruvate:ferredoxin 2-oxidoreductase (CoA-acetylating) (EC 1.2.7.-, 1.2.7.1), encoded by YBT020_02785 or YBT020_13840 or YBT020_13845 or YBT020_13850 or YBT020_13855 or YBT020_19510 or YBT020_19515 or YBT020_19520 or YBT020_19525 or YBT020_20510. KEGG R01196.
- pyruvate + ATP + bicarbonate <=> H(+) + oxaloacetate + ADP + phosphate in the intracellular. Pyruvate:carbon-dioxide ligase (ADP-forming) (EC 6.4.1.1), encoded by YBT020_19395. KEGG R00344.
- H(+) + NADH(2-) + oxaloacetate <=> NAD(+) + (S)-malate in the intracellular. (S)-malate:NAD+ oxidoreductase (EC 1.1.1.299, 1.1.1.37, 1.1.1.38), encoded by YBT020_22580. KEGG R00342.
- H2O + fumarate(2-) <=> (S)-malate in the intracellular. (S)-malate hydro-lyase (fumarate-forming) (EC 4.2.1.2), encoded by YBT020_02670 or YBT020_09240. KEGG R01082.
- H(+) + NADH(2-) + Enzyme N6-(lipoyl)lysine <=> dihydrolipoylprotein + NAD(+) in the intracellular. enzyme N6-(dihydrolipoyl)lysine:NAD+ oxidoreductase (EC 1.8.1.4), encoded by YBT020_13840 or YBT020_19510 or YBT020_20510 or YBT020_06945 or YBT020_06950 or YBT020_18495 or YBT020_18500 or YBT020_20495 or YBT020_20500 or YBT020_20505 or YBT020_13845 or YBT020_13850 or YBT020_13855 or YBT020_19515 or YBT020_19520 or YBT020_19525. KEGG R07618.
- dihydrolipoylprotein + succinyl-CoA(5-) <=> CoA + [Dihydrolipoyllysine-residue succinyltransferase] S-succinyldihydrolipoyllysine in the intracellular. succinyl-CoA:enzyme N6-(dihydrolipoyl)lysine S-succinyltransferase (EC 2.3.1.61), encoded by YBT020_06945 or YBT020_06950 or YBT020_13840 or YBT020_18495 or YBT020_18500 or YBT020_19510 or YBT020_20510. KEGG R02570.
- NAD(+) + isocitrate(3-) <=> NADH(2-) + CO(2) + 2-oxoglutarate in the intracellular. Isocitrate:NAD+ oxidoreductase (decarboxylating) (EC 1.1.1.286, 1.1.1.41), encoded by YBT020_22585. KEGG R00709.
- H(+) + oxaloacetate + GTP <=> CO(2) + GDP(2-) + phosphoenolpyruvate in the intracellular. GTP:oxaloacetate carboxy-lyase (adding GTP;phosphoenolpyruvate-forming) (EC 4.1.1.32), encoded by YBT020_23495. KEGG R00431.
- H(+) + CO(2) + phosphoenolpyruvate + IDP <=> ITP(3-) + oxaloacetate in the intracellular. ITP:oxaloacetate carboxy-lyase (adding ITP; phosphoenolpyruvate-forming) (EC 4.1.1.32, 4.1.1.49), encoded by YBT020_23495. KEGG R00726.
- H(+) + phosphate + IDP + succinyl-CoA(5-) <=> CoA + succinate(2-) + ITP(3-) in the intracellular. Succinate:CoA ligase (IDP-forming) (EC 6.2.1.4), encoded by YBT020_18820 or YBT020_18825. KEGG R00727.
- ADP + phosphate + succinyl-CoA(5-) <=> CoA + succinate(2-) + ATP in the intracellular. Succinate:CoA ligase (ADP-forming) (EC 6.2.1.4, 6.2.1.5), encoded by YBT020_18820 or YBT020_18825. KEGG R00405.
- H(+) + CoA + succinate(2-) + GTP <=> GDP(2-) + phosphate + succinyl-CoA(5-) in the intracellular. Succinate:CoA ligase (GDP-forming) (EC 6.2.1.4), encoded by YBT020_18820 or YBT020_18825. KEGG R00432.
- succinate(2-) + Ubiquinone <=> Ubiquinol + fumarate(2-) in the intracellular. Succinate:ubiquinone oxidoreductase (EC 1.3.5.1), encoded by YBT020_22200 or YBT020_22205 or YBT020_22210. KEGG R02164.
- H(+) + oxalatosuccinate(3-) + NADPH <=> NADP(+) + isocitrate(3-) in the intracellular. Isocitrate:NADP+ oxidoreductase (EC 1.1.1.42), encoded by YBT020_22585. KEGG R01899.
- H2O + cis-aconitate(3-) <=> isocitrate(3-) in the intracellular. isocitrate hydro-lyase (cis-aconitate-forming) (EC 4.2.1.3), encoded by YBT020_17720. KEGG R01900.

Subsystem: Citrate cycle (TCA cycle)